# Glycine, serine and threonine metabolism - Bacillus velezensis FZB42
KEGG pathway bay00260
Organism: Bacillus velezensis FZB42 (Prokaryotes > Bacteria > Bacilli > Bacillus)
Projected from a reference pathway through KEGG orthologs, so not all of it need apply to this organism.
Class: Metabolism > Amino acid metabolism

## Threonine biosynthesis, aspartate => homoserine => threonine (module M00018, complete in this genome)
(1) L-Aspartate => 4-Phospho-L-aspartate. ATP + L-Aspartate <=> ADP + 4-Phospho-L-aspartate (R00480, EC 2.7.2.4). Catalysed by aspartate kinase: RBAM_004040, dapG (RBAM_016600), RBAM_025540.
(2) 4-Phospho-L-aspartate => L-Aspartate 4-semialdehyde. L-Aspartate 4-semialdehyde + Orthophosphate + NADP+ <=> 4-Phospho-L-aspartate + NADPH + H+ (R02291, EC 1.2.1.11). Catalysed by aspartate-semialdehyde dehydrogenase: asd (RBAM_016590).
(3) L-Aspartate 4-semialdehyde <=> L-Homoserine. L-Homoserine + NAD+ <=> L-Aspartate 4-semialdehyde + NADH + H+ (R01773, EC 1.1.1.3). Catalysed by homoserine dehydrogenase: RBAM_029370. Alternatively: L-Homoserine + NADP+ <=> L-Aspartate 4-semialdehyde + NADPH + H+ (R01775, EC 1.1.1.3). Catalysed by homoserine dehydrogenase: RBAM_029370.
(4) L-Homoserine => O-Phospho-L-homoserine. ATP + L-Homoserine <=> ADP + O-Phospho-L-homoserine (R01771, EC 2.7.1.39). Catalysed by homoserine kinase: RBAM_029350.
(5) O-Phospho-L-homoserine => L-Threonine. O-Phospho-L-homoserine + H2O <=> L-Threonine + Orthophosphate (R01466, EC 4.2.3.1). Catalysed by threonine synthase: RBAM_029360.

## Betaine biosynthesis, choline => betaine (module M00555, complete in this genome)
(1) Choline => Betaine aldehyde. Choline + NAD+ <=> Betaine aldehyde + NADH + H+ (R08557, EC 1.1.1.1). Catalysed by choline dehydrogenase: RBAM_028150. Alternatively: Choline + NADP+ <=> Betaine aldehyde + NADPH + H+ (R08558, EC 1.1.1.1). Catalysed by choline dehydrogenase: RBAM_028150.
(2) Betaine aldehyde => Betaine. Betaine aldehyde + NAD+ + H2O <=> Betaine + NADH + 2 H+ (R02565, EC 1.2.1.8). Catalysed by betaine-aldehyde dehydrogenase: betB (RBAM_028160). Alternatively: Betaine aldehyde + NADP+ + H2O <=> Betaine + NADPH + 2 H+ (R02566, EC 1.2.1.8). Catalysed by betaine-aldehyde dehydrogenase: betB.

## Serine biosynthesis, glycerate-3P => serine (module M00020, complete in this genome)
(1) 3-Phospho-D-glycerate <=> 3-Phosphonooxypyruvate. 3-Phospho-D-glycerate + NAD+ <=> 3-Phosphonooxypyruvate + NADH + H+ (R01513, EC 1.1.1.95). Catalysed by D-3-phosphoglycerate dehydrogenase / 2-oxoglutarate reductase: RBAM_018760, RBAM_021220.
(2) 3-Phosphonooxypyruvate <=> O-Phospho-L-serine. O-Phospho-L-serine + 2-Oxoglutarate <=> 3-Phosphonooxypyruvate + L-Glutamate (R04173, EC 2.6.1.52). Catalysed by phosphoserine aminotransferase: serC (RBAM_010260).
(3) O-Phospho-L-serine => L-Serine. O-Phospho-L-serine + H2O <=> L-Serine + Orthophosphate (R00582, EC 3.1.3.3). Catalysed by phosphoserine phosphatase: RBAM_025980.

## Glycine cleavage system (module M00621, complete in this genome)
(1) Glycine + Lipoylprotein <=> [Protein]-S8-aminomethyldihydrolipoyllysine + CO2 (R03425, EC 1.4.4.2). Catalysed by glycine cleavage system P protein (glycine dehydrogenase) subunit 1: RBAM_022880; glycine cleavage system P protein (glycine dehydrogenase) subunit 2: RBAM_022870.
(2) [Protein]-S8-aminomethyldihydrolipoyllysine + Tetrahydrofolate <=> Dihydrolipoylprotein + 5,10-Methylenetetrahydrofolate + Ammonia (R04125, EC 2.1.2.10). Catalysed by glycine cleavage system T protein (aminomethyltransferase): gcvT (RBAM_022890).
(3) Dihydrolipoylprotein => Lipoylprotein. Dihydrolipoylprotein + NAD+ <=> Lipoylprotein + NADH + H+ (R03815, EC 1.8.1.4). Catalysed by dihydrolipoyl dehydrogenase: lpdA (RBAM_008330), lpdA (RBAM_014450), lpdA (RBAM_022340).
(4) From the substrate of step 2: Glycine + Tetrahydrofolate => Ammonia + 5,10-Methylenetetrahydrofolate. Glycine + Tetrahydrofolate + NAD+ <=> 5,10-Methylenetetrahydrofolate + Ammonia + CO2 + NADH + H+ (R01221, EC 1.4.1.27). Catalysed by glycine cleavage system P protein (glycine dehydrogenase) subunit 1: RBAM_022880; glycine cleavage system P protein (glycine dehydrogenase) subunit 2: RBAM_022870; dihydrolipoyl dehydrogenase: lpdA; glycine cleavage system T protein (aminomethyltransferase): gcvT; glycine cleavage system H protein: gcvH (RBAM_029880).

## Further reactions
Glycine <=> L-Serine. 5,10-Methylenetetrahydrofolate + Glycine + H2O <=> Tetrahydrofolate + L-Serine (R00945, EC 2.1.2.1). Catalysed by glycine hydroxymethyltransferase: glyA (RBAM_034060).
L-Serine => Pyruvate. L-Serine <=> Pyruvate + Ammonia (R00220, EC 4.3.1.17, 4.3.1.19). Catalysed by L-serine dehydratase: sdaAB (RBAM_015680), sdaAA (RBAM_015690); threonine dehydratase: ilvA (RBAM_019920).
L-Cystathionine <=> L-Cysteine. L-Cystathionine + H2O <=> L-Cysteine + Ammonia + 2-Oxobutanoate (R01001, EC 4.4.1.1). Catalysed by cystathionine gamma-lyase / homocysteine desulfhydrase: RBAM_024350.
Glycine <=> L-2-Amino-3-oxobutanoic acid. Acetyl-CoA + Glycine <=> CoA + L-2-Amino-3-oxobutanoic acid (R00371, EC 2.3.1.29). Catalysed by glycine C-acetyltransferase: RBAM_016840.
L-Threonine => 2-Oxobutanoate. L-Threonine <=> 2-Oxobutanoate + Ammonia (R00996, EC 4.3.1.19). Catalysed by threonine dehydratase: ilvA.
L-Threonine => L-2-Amino-3-oxobutanoic acid. L-Threonine + NAD+ <=> L-2-Amino-3-oxobutanoic acid + NADH + H+ (R01465, EC 1.1.1.103). Catalysed by threonine 3-dehydrogenase: tdh (RBAM_016830).
L-Serine <=> D-Serine (R00589, EC 5.1.1.10). Catalysed by amino-acid racemase: RBAM_005490.
D-Serine <=> Pyruvate. D-Serine <=> Pyruvate + Ammonia (R00221, EC 4.3.1.18). Catalysed by D-serine dehydratase: dsdA (RBAM_021900).
L-Serine => Phosphatidylserine. CDP-diacylglycerol + L-Serine <=> CMP + Phosphatidylserine (R01800, EC 2.7.8.8). Catalysed by CDP-diacylglycerol---serine O-phosphatidyltransferase: pssA (RBAM_002700).
L-Serine => L-Tryptophan. L-Serine + Indoleglycerol phosphate <=> L-Tryptophan + D-Glyceraldehyde 3-phosphate + H2O (R02722, EC 4.2.1.20). Catalysed by tryptophan synthase alpha chain: RBAM_020790; tryptophan synthase beta chain: trpB (RBAM_020800).
D-Glycerate <=> Hydroxypyruvate. D-Glycerate + NAD+ <=> Hydroxypyruvate + NADH + H+ (R01388, EC 1.1.1.81). Catalysed by glyoxylate/hydroxypyruvate/2-ketogluconate reductase: RBAM_031930.
D-Glycerate <=> Hydroxypyruvate. D-Glycerate + NADP+ <=> Hydroxypyruvate + NADPH + H+ (R01392, EC 1.1.1.79, 1.1.1.81). Catalysed by glyoxylate/hydroxypyruvate/2-ketogluconate reductase: RBAM_031930.
D-Glycerate => 2-Phospho-D-glycerate. D-Glycerate + ATP <=> 2-Phospho-D-glycerate + ADP (R08572, EC 2.7.1.165). Catalysed by glycerate 2-kinase: RBAM_000170.
2-Phospho-D-glycerate <=> 3-Phospho-D-glycerate (R01518, EC 5.4.2.12). Catalysed by 2,3-bisphosphoglycerate-independent phosphoglycerate mutase: gpmI (RBAM_031270).

## Modules complete in this genome
Serine biosynthesis, glycerate-3P => serine (M00020)
Threonine biosynthesis, aspartate => homoserine => threonine (M00018)
Betaine biosynthesis, choline => betaine (M00555)
Glycine cleavage system (M00621)
